Lreu_final_refined (Lactobacillus_reuteri_MM41A_GEM), a genome-scale metabolic model of Limosilactobacillus reuteri: subsystems with one or two reactions
The model file names no subsystems; reactions are grouped by the subsystem or pathway that their identifiers have in BiGG, VMH, KEGG or MetaCyc, so a group may be only a fragment of its pathway.

Transport of unknown mechanism
- 4-Aminobenzoate [cytosol] <-> 4-Aminobenzoate [extracellular space]. 4 Aminobenzoate mitochondrial transport via diffusion, no gene assigned.

Carbohydrate Metabolism
- (S)-2-Acetolactate + H+ -> R Acetoin + CO2 in the cytosol. Acetolactate decarboxylase (EC 4.1.1.5), encoded by LLMG_RS07390_missing or MBLCLPDI_00139.

Nucleotides and nucleic acids
- ATP + Deoxycytidine <-> ADP + DCMP + H+ in the cytosol. Deoxycytidine kinase (EC 2.7.1.74, 2.7.1.213, 2.7.1.145), encoded by MBLCLPDI_01350.
- ATP + Deoxyinosine -> ADP + DIMP C10H12N4O7P in the cytosol. Deoxyinosine kinase, encoded by MBLCLPDI_01655 or MBLCLPDI_01425.

Vitamins and Cofactor Biosynthesis
- adenosyl-cobyric acid + 1-Aminopropan-2-ol + ATP <-> Adenosyl cobinamide + ADP + H+ + Phosphate in the cytosol. Adenosylcobinamide-phosphate synthase (EC 6.3.1.10), encoded by MBLCLPDI_01877.
- D-4'-Phosphopantothenate + CTP + L-Cysteine -> N-((R)-4-Phosphopantothenoyl)-L-cysteine + CDP + H+ + Phosphate in the cytosol. Phosphopantothenate-cysteine ligase (EC 6.3.2.5), encoded by MBLCLPDI_01306.

Thiamine metabolism
- 5-amino-1-(5-phospho-D-ribosyl)imidazole + H2O -> 4-Amino-5-hydroxymethyl-2-methylpyrimidine + Glycolaldehyde + 0.5 O2 + Phosphate in the cytosol. 4-amino-5-hydroxymethyl-2-methylpyrimidine synthetase, encoded by lp_3492_missing or lp_1072_missing or MBLCLPDI_00098.
- ATP + Thiamin -> AMP + H+ + Thiamine diphosphate in the cytosol. Thiamine diphosphokinase (EC 2.7.6.2), encoded by MBLCLPDI_01298.

IMP Biosynthesis
- 5-amino-1-(5-phospho-D-ribosyl)imidazole + CO2 -> 5-amino-1-(5-phospho-D-ribosyl)imidazole-4-carboxylate + H+ in the cytosol. Phosphoribosylaminoimidazole carboxylase (EC 4.1.1.21), encoded by MBLCLPDI_00140 or MBLCLPDI_01598 or MBLCLPDI_00141 or MBLCLPDI_00140.

1 2 Propanediol Catabolism
- Nicotinamide adenine dinucleotide + 1-Propanol <-> H+ + Nicotinamide adenine dinucleotide - reduced + Propanal in the cytosol. alcohol dehydrogenase (propanol) (EC 1.1.1.202, 1.1.1.1), encoded by MBLCLPDI_00032 or MBLCLPDI_01890.

Peptidoglycan biosynthesis
- N-Acetyl-D-muramoyl-L-alanine + H2O -> N-Acetyl-D-muramoate + L-Alanine in the cytosol. N-acetylmuramoyl-L-alanine amidase (EC 3.5.1.28), encoded by MBLCLPDI_01515 or MBLCLPDI_01554.

Propanoate metabolism
- Acetyl-CoA + H2O + 2,3,4,5-Tetrahydrodipicolinate <-> N-Acetyl-L-2-amino-6-oxopimelate + Coenzyme A in the cytosol. apolipoprotein N-acyl transferase, encoded by MBLCLPDI_00695.

ATP-driven transport
- L-Arginine [extracellular space] + ATP [cytosol] + H2O [cytosol] -> ADP [cytosol] + L-Arginine [cytosol] + H+ [cytosol] + Phosphate [cytosol]. L-arginine transport via ABC system (EC 3.6.3.21), encoded by MBLCLPDI_00815 or MBLCLPDI_00814.

Biomass and maintenance functions
- ATP + H2O -> ADP + H+ + Phosphate in the cytosol. ATP maintenance requirement (EC 3.6.1.15, 3.6.1.3, 3.6.1.5, 3.6.1.8, 3.6.3.1, 3.6.3.10, 3.6.3.11, 3.6.3.12, 3.6.3.14, 3.6.3.15, 3.6.3.16, 3.6.3.17, 3.6.3.18, 3.6.3.19, 3.6.3.2, 3.6.3.20, 3.6.3.21, 3.6.3.22, 3.6.3.23, 3.6.3.24, 3.6.3.25, 3.6.3.26, 3.6.3.27, 3.6.3.28, 3.6.3.29, 3.6.3.3, 3.6.3.30, 3.6.3.31, 3.6.3.32, 3.6.3.33, 3.6.3.34, 3.6.3.35, 3.6.3.36, 3.6.3.37, 3.6.3.38, 3.6.3.39, 3.6.3.4, 3.6.3.40, 3.6.3.41, 3.6.3.42, 3.6.3.43, 3.6.3.44, 3.6.3.46, 3.6.3.47, 3.6.3.48, 3.6.3.49, 3.6.3.5, 3.6.3.50, 3.6.3.51, 3.6.3.52, 3.6.3.53, 3.6.3.54, 3.6.3.6, 3.6.3.7, 3.6.3.8, 3.6.3.9, 3.6.4.1, 3.6.4.10, 3.6.4.11, 3.6.4.12, 3.6.4.13, 3.6.4.2, 3.6.4.3, 3.6.4.4, 3.6.4.5, 3.6.4.6, 3.6.4.7, 3.6.4.8, 3.6.4.9), encoded by b0650_missing or MBLCLPDI_01300.

Transport, Inner Membrane
- Cellobiose [extracellular space] + Phosphoenolpyruvate [cytosol] -> 6-Phospho-beta-D-glucosyl-(1,4)-D-glucose [cytosol] + Pyruvate [cytosol]. Cellobiose transport via PEPPyr PTS, encoded by (((MBLCLPDI_01476 and LLMG_RS02230_missing and LLMG_RS02225_missing and LLMG_RS02240_missing and MBLCLPDI_00506) or (MBLCLPDI_01476 and MBLCLPDI_00506)) or ((MBLCLPDI_01475 and b2715_missing and b2415_missing) or (b1737_missing and b1738_missing and b1736_missing and MBLCLPDI_01475 and b2415_missing))) or ((((lp_3008_missing and lp_3009_missing and lp_3010_missing) or (lp_2780_missing and lp_2781_missing)) and MBLCLPDI_01476 and MBLCLPDI_00506) or (MBLCLPDI_01476 and MBLCLPDI_00506)).

Folate biosynthesis
- 2-Amino-4-hydroxy-6-(D-erythro-1,2,3-trihydroxypropyl)-7,8-dihydropteridine -> 2 Amino 4 hydroxy 6 hydroxymethyl 7 8 dihydropteridine + Glycolaldehyde in the cytosol. dihydroneopterin aldolase, encoded by MBLCLPDI_01416.

Fatty Acid Metabolism
- H2O + Octadecynoyl-ACP (n-C18:2ACP) <-> Acyl carrier protein + H+ + octadecynoate (n-C18:2) in the cytosol. fatty-acyl-ACP hydrolase, encoded by MBLCLPDI_00364.

Amino acids and related molecules
- N Formyl L methionine + H2O -> Formate + L-Methionine in the cytosol. Formylmethionine deformylase (EC 3.5.1.31), encoded by MBLCLPDI_01359 or MBLCLPDI_00712.
- H2O + S-Ribosyl-L-homocysteine -> L-Homocysteine + D-Ribose in the cytosol. ribosylhomocysteinase (EC 4.4.1.21), encoded by MBLCLPDI_01744.

Galactose metabolism
- Alpha-D-Galactose 1-phosphate + H+ + UTP <-> Diphosphate + UDPgalactose in the cytosol. Galactose 1 phosphate uridylyltransferase (EC 2.7.7.10, 2.7.7.64), encoded by MBLCLPDI_01932.

Lipopolysaccharide Biosynthesis / Recycling
- Glucosyl-inner core oligosaccharide lipid A + UDPglucose -> Galactosyl-glucosyl-inner core oligosaccharide lipid A + H+ + UDP in the cytosol. Galactosyltransferase I (LPS core synthesis), encoded by MBLCLPDI_01520.
- Glucosyl-O-acetyl-rhamanosyl-N-acetylglucosamyl-undecaprenyl diphosphate + UDP-D-galacto-1,4-furanose -> Galactofuranosyl-glucosyl-O-acetyl-rhamanosyl-N-acetylglucosamyl-undecaprenyl diphosphate + H+ + UDP in the cytosol. Galactofuranosyltransferase (LPS O16 antigen biosynthesis), encoded by MBLCLPDI_01519.

Glutamate metabolism
- ATP + L-Glutamate + Ammonium -> ADP + L-Glutamine + H+ + Phosphate in the cytosol. Glutamine synthetase (EC 6.3.1.2), encoded by MBLCLPDI_01337.
- L-Glutamine + H2O -> L-Glutamate + Ammonium in the cytosol. Glutaminase (EC 1.4.1.13, 1.4.7.1, 3.5.1.2, 3.5.1.38, 4.3.3.6, 6.3.4.2, 6.3.5.2, 6.3.5.4, 6.3.5.5), encoded by (MBLCLPDI_01389 or b1524_missing) or (MBLCLPDI_01389 or Lreu_0246_missing).

Putative Transporters
- 4-Aminobutanoate [cytosol] + L-Glutamate [extracellular space] <-> 4-Aminobutanoate [extracellular space] + L-Glutamate [cytosol]. 4-aminobutyrate/glutamate antiport, encoded by LLMG_RS05965_missing.

Glyoxylate Metabolism
- ATP + (R)-Glycerate -> 3-Phospho-D-glycerate + ADP + H+ in the cytosol. glycerate kinase (EC 2.7.1.31), encoded by MBLCLPDI_00704.

Histidine metabolism
- H+ + L-Histidine -> CO2 + Histamine in the cytosol. histidine decarboxylase (EC 4.1.1.28, 4.1.1.22), encoded by MBLCLPDI_01992.
- ATP + Alpha-D-Ribose 5-phosphate <-> AMP + H+ + 5-Phospho-alpha-D-ribose 1-diphosphate in the cytosol. Phosphoribosylpyrophosphate synthetase (EC 2.7.6.1), encoded by (MBLCLPDI_00239 or LLMG_RS10225_missing) or (MBLCLPDI_00239 or MBLCLPDI_00691).

Cholesterol metabolism
- Coenzyme A + H+ + Hydroxymethylglutaryl CoA <-> Acetoacetyl-CoA + Acetyl-CoA + H2O in the cytosol. Hydroxymethylglutaryl CoA synthase (EC 2.3.3.10), encoded by MBLCLPDI_00761.

Starch and sucrose metabolism
- H2O + Maltose -> 2 D-Glucose in the cytosol. alpha-glucosidase (EC 3.2.1.20), encoded by MBLCLPDI_01142.
- Maltose + Phosphate <-> Beta D Glucose 1 phosphate + D-Glucose in the cytosol. Maltose phosphorylase (EC 2.4.1.8), encoded by ((MBLCLPDI_00059 or LLMG_RS02310_missing) or (MBLCLPDI_00059 or MBLCLPDI_02093)) or (MBLCLPDI_00059 or lp_0028_missing or lp_1730_missing or lp_3530_missing).

Nicotinate and nicotinamide metabolism
- H+ + Nicotinate + 5-Phospho-alpha-D-ribose 1-diphosphate -> Nicotinate D-ribonucleotide + Diphosphate in the cytosol. NAPRTase (rev) (EC 2.4.2.11), encoded by MBLCLPDI_00168 or MBLCLPDI_00310.

Carbohydrates and related molecules
- Beta D glucose 6 phosphate <-> Beta D Glucose 1 phosphate in the cytosol. B phosphoglucomutase (EC 5.4.2.6), encoded by MBLCLPDI_00060 or lp_0066_missing.

Tyrosine, Tryptophan, and Phenylalanine Metabolism
- 2-Oxoglutarate + L-Phenylalanine <-> L-Glutamate + Phenylpyruvate in the cytosol. Phenylalanine transaminase (EC 2.6.1.57, 2.6.1.58, 2.6.1.9, 2.6.1.5, 2.6.1.1, 2.6.1.42), encoded by ((LLMG_RS06585_missing or (MBLCLPDI_00832 or LLMG_RS10105_missing)) or MBLCLPDI_00378) or (MBLCLPDI_00048 or lp_2684_missing or lp_1739_missing).
- 2-Oxoglutarate + L-Tyrosine <-> 3-(4-Hydroxyphenyl)pyruvate + L-Glutamate in the cytosol. Tyrosine transaminase (EC 2.6.1.57, 2.6.1.9, 2.6.1.5, 2.6.1.1), encoded by ((LLMG_RS06585_missing or (MBLCLPDI_00832 or LLMG_RS10105_missing)) or MBLCLPDI_00378) or (MBLCLPDI_00048 or lp_2684_missing or lp_1739_missing).

Transport, Outer Membrane Porin
- Sucrose [extracellular space] <-> Sucrose [cytosol]. Sucrose transport via permease, encoded by MBLCLPDI_01702.

Tryptophan metabolism
- 2-Oxoglutarate + L-Tryptophan <-> L-Glutamate + Indolepyruvate in the cytosol. Tryptophan transaminase (EC 2.6.1.27), encoded by MBLCLPDI_00832 or (MBLCLPDI_00048 or lp_2684_missing).